One subsystem of 1167_or_mb1_mdr_rdr_dp_mb2_lib_bz_fix (JorgeAEP/JorgeEspejel_MasterThesis), a genome-scale metabolic model of an organism or community that the file does not name: 16 reactions and 26 genes.
The model file names no subsystems; reactions are grouped by the subsystem or pathway that their identifiers have in BiGG, VMH, KEGG or MetaCyc, so a group may be only a fragment of its pathway.

1. 3-sulfino-alanine transaminase (irreversible), EC 2.6.1.1
   3-Sulfino-L-alanine + 2-Oxoglutarate ⇌ 3-Sulfinopyruvate + L-Glutamate  (cytosol)
   MetaNetX MNXR94980

2. Alanyl aminopeptidase (cys-gly), EC 3.4.11.1, 3.4.11.2, 3.4.11.23, 3.4.13.-, 3.4.13.18
   Cys Gly + H2O → L-Cysteine + Glycine  (cytosol)
   Genes: BDLOJB_00474 or BDLOJB_02175 or BDLOJB_02831 or BDLOJB_03299 or BDLOJB_04099 or BDLOJB_04446 or (BDLOJB_03284 and BDLOJB_04863)
   Rhea 28783, 28784; KEGG R00899; MetaNetX MNXR95828

3. Cysteine Desulfhydrase, EC 4.4.1.1, 4.4.1.28, 4.4.1.8
   L-Cysteine + H2O → Hydrogen sulfide + Ammonium + Pyruvate  (cytosol)
   Genes: BDLOJB_02201 or BDLOJB_02999 or BDLOJB_02201
   Rhea 24931, 24932; KEGG R00782; MetaNetX MNXR96994

4. Cysteine synthase, EC 2.5.1.47, 2.5.1.65
   O-Acetyl-L-serine + Hydrogen sulfide → Acetate + L-Cysteine + H+  (cytosol)
   Genes: BDLOJB_00915 or BDLOJB_02993 or BDLOJB_04199
   Rhea 14829, 14830; KEGG R00897; MetaNetX MNXR97007

5. Cysteine desulfurase
   L-Cysteine ⇌ L-Alanine + Sulfur  (cytosol)
   Genes: BDLOJB_00474
   MetaNetX MNXR138195

6. Cysteine transaminase, EC 2.6.1.1, 2.6.1.3
   2-Oxoglutarate + L-Cysteine → L-Glutamate + Mercaptopyruvate  (cytosol)
   Genes: BDLOJB_03270
   Rhea 17441, 17442; KEGG R00895, R00896; MetaNetX MNXR96990

7. ASPA2
   3-Sulfino-L-alanine + 2-Oxoglutarate → L-Glutamate + 3-Sulfinopyruvate  (cytosol)
   Genes: BDLOJB_03270

8. D-cysteine desulfhydrase, EC 4.4.1.15
   D-Cysteine + H2O → Hydrogen sulfide + Ammonium + Pyruvate  (cytosol)
   Genes: BDLOJB_03496
   Rhea 11268, 11269; KEGG R01874; MetaNetX MNXR96992

9. Sulfate adenyltransferase, EC 2.7.7.4
   ATP + GTP + H2O + Sulfate → Adenosine 5'-phosphosulfate + GDP + Phosphate + Diphosphate  (cytosol)
   Genes: BDLOJB_03006
   MetaNetX MNXR104241

10. Adenylyl-sulfate kinase, EC 2.7.1.25
   Adenosine 5'-phosphosulfate + ATP → ADP + H+ + 3'-Phosphoadenylyl sulfate  (cytosol)
   Genes: BDLOJB_01335 or BDLOJB_03006
   Rhea 24152, 24153; KEGG R00509; MetaNetX MNXR95159

11. Phosphoadenylyl-sulfate reductase (thioredoxin), EC 1.8.4.8
   3'-Phosphoadenylyl sulfate + Reduced thioredoxin → 2 H+ + Adenosine 3',5'-bisphosphate + Sulfite + Oxidized thioredoxin  (cytosol)
   Genes: BDLOJB_00910 or BDLOJB_02826 or BDLOJB_03136 or BDLOJB_04501
   KEGG R02021; MetaNetX MNXR102376

12. 3',5'-bisphosphate nucleotidase, EC 3.1.3.7, 3.1.3.97
   H2O + Adenosine 3',5'-bisphosphate → AMP + Phosphate  (cytosol)
   Genes: BDLOJB_02925
   Rhea 10040, 10041; KEGG R00188; MetaNetX MNXR96321

13. Sulfite reductase (NADPH2), EC 1.8.1.2
   5 H+ + 3 Nicotinamide adenine dinucleotide phosphate - reduced + Sulfite → 3 H2O + Hydrogen sulfide + 3 Nicotinamide adenine dinucleotide phosphate  (cytosol)
   Genes: BDLOJB_01576 or BDLOJB_03007 or (BDLOJB_02728 and BDLOJB_03007)
   Rhea 13801, 13802; KEGG R00858; MetaNetX MNXR104650

14. Serine O-acetyltransferase, EC 2.3.1.30
   Acetyl-CoA + L-Serine ⇌ O-Acetyl-L-serine + Coenzyme A  (cytosol)
   Genes: BDLOJB_00914
   Rhea 24560, 24561; KEGG R00586; MetaNetX MNXR104275

15. O-acetyl-L-serine sulfhydrylase, EC 2.5.1.47
   O-Acetyl-L-serine + Thiosulfate → Acetate + S-Sulfo-L-cysteine  (cytosol)
   Genes: BDLOJB_00915 or BDLOJB_04199
   Rhea 30891, 30892; KEGG R03132; MetaNetX MNXR95415

16. S-sulfo-L-cysteine sulfite lyase
   2 Reduced glutathione + S-Sulfo-L-cysteine → L-Cysteine + Oxidized glutathione + H+ + Sulfite  (cytosol)
   MetaNetX MNXR104299

Genes: BDLOJB_01335, BDLOJB_03006, BDLOJB_00474, BDLOJB_02175, BDLOJB_02831, BDLOJB_03299, BDLOJB_04099, BDLOJB_04446, BDLOJB_03284, BDLOJB_04863, BDLOJB_03270, BDLOJB_02925, BDLOJB_03496, BDLOJB_02201, BDLOJB_02999, BDLOJB_00915, BDLOJB_02993, BDLOJB_04199, BDLOJB_00910, BDLOJB_02826, BDLOJB_03136, BDLOJB_04501, BDLOJB_00914, BDLOJB_01576, BDLOJB_03007, BDLOJB_02728

Subsystem: Cysteine Metabolism